One subsystem of KBase model GCF_000021885.1, a genome-scale metabolic model of Glaesserella parasuis SH0165: 12 reactions and 11 genes.
The model file names no subsystems; reactions are grouped by the subsystem or pathway that their identifiers have in BiGG, VMH, KEGG or MetaCyc, so a group may be only a fragment of its pathway.

- ATP + D-Ribose ⇌ ADP + H+ + ribose-5-phosphate in the cytosol. ATP:D-ribose 5-phosphotransferase (EC 2.7.1.15), encoded by HAPS_RS07920. KEGG R01051.
- ribose-5-phosphate ⇌ D-Ribulose5-phosphate in the cytosol. D-ribose-5-phosphate aldose-ketose-isomerase (EC 5.3.1.6), encoded by HAPS_RS05070. KEGG R01056.
- D-Ribulose5-phosphate ⇌ D-Xylulose5-phosphate in the cytosol. D-Ribulose-5-phosphate 3-epimerase (EC 5.1.3.1), encoded by HAPS_RS08770. KEGG R01529.
- Glyceraldehyde3-phosphate + Sedoheptulose7-phosphate ⇌ ribose-5-phosphate + D-Xylulose5-phosphate in the cytosol. Sedoheptulose-7-phosphate:D-glyceraldehyde-3-phosphate glycolaldehyde transferase (EC 2.2.1.1), encoded by HAPS_RS04740. KEGG R01641.
- ATP + ribose-5-phosphate ⇌ AMP + H+ + PRPP in the cytosol. ATP:D-ribose-5-phosphate diphosphotransferase (EC 2.7.6.1), encoded by HAPS_RS09890. KEGG R01049.
- deoxyribose-5-phosphate ⇌ Acetaldehyde + Glyceraldehyde3-phosphate in the cytosol. 2-deoxy-D-ribose-5-phosphate acetaldehyde-lyase (D-glyceraldehyde-3-phosphate-forming) (EC 4.1.2.4), encoded by HAPS_RS05935. KEGG R01066.
- Glyceraldehyde3-phosphate + Sedoheptulose7-phosphate ⇌ D-fructose-6-phosphate + D-Erythrose4-phosphate in the cytosol. sedoheptulose-7-phosphate:D-glyceraldehyde-3-phosphate glyceronetransferase (EC 2.2.1.2), encoded by HAPS_RS05030. KEGG R08575.
- ADP + H+ + deoxyribose-5-phosphate ⇌ ATP + Thyminose in the cytosol. Deoxyribokinase (EC 2.7.1.15), encoded by HAPS_RS07920. KEGG R02750.
- ATP + GLCN ⇌ ADP + H+ + 6-Phospho-D-gluconate in the cytosol. ATP:D-Gluconate 6-phosphotransferase (EC 2.7.1.12), encoded by HAPS_RS08715. KEGG R01737.
- NADP + 6-Phospho-D-gluconate → NADPH + CO2 + D-Ribulose5-phosphate in the cytosol. 6-Phospho-D-gluconate:NADP+ 2-oxidoreductase (decarboxylating) (EC 1.1.1.351, 1.1.1.44), encoded by HAPS_RS04065. KEGG R01528.
- NADP + beta-D-Glucose 6-phosphate ⇌ NADPH + H+ + 6-phospho-D-glucono-1-5-lactone in the cytosol. beta-D-Glucose-6-phosphate:NADP+ 1-oxoreductase (EC 1.1.1.49), encoded by HAPS_RS04090. KEGG R02736.
- H2O + 6-phospho-D-glucono-1-5-lactone → H+ + 6-Phospho-D-gluconate in the cytosol. 6-Phospho-D-glucono-1,5-lactone lactonohydrolase (EC 3.1.1.31), encoded by HAPS_RS04085. KEGG R02035.

Subsystem: Pentose phosphate pathway